The Consensus Genome-Scale Metabolic Model of Yeast (laksherthanlife/model-frederick): Inositol phosphate metabolism (part 2 of 2)
Organism: Saccharomyces cerevisiae S288C
213 reactions and 31 genes.

110. phosphatidylinositol 4-kinase (1-16:1, 2-18:1), Golgi membrane (r_2841), EC 2.7.1.67
   H+ + ATP + 1-phosphatidyl-1D-myo-inositol (1-16:1, 2-18:1) => ADP + 1-phosphatidyl-1D-myo-inositol 4-phosphate (1-16:1, 2-18:1)  (Golgi membrane)
   Genes: FRQ1 and PIK1
   Evidence: PMID 22345606
   Note: model.S(1640,1525) curated (PR #222)

111. PI 4-P phosphatase (1-16:1, 2-18:1), Golgi membrane (r_3173), EC 3.1.3.-
   H2O + 1-phosphatidyl-1D-myo-inositol 4-phosphate (1-16:1, 2-18:1) => phosphate + 2 H+ + 1-phosphatidyl-1D-myo-inositol (1-16:1, 2-18:1)  (Golgi membrane)
   Genes: SAC1
   Evidence: PMID 22345606
   Note: model.S(1640,1847) curated (PR #222)

112. PI 3-P phosphatase (1-18:0, 2-18:1), Golgi membrane (r_3142), EC 3.1.3.-
   H2O + 1-phosphatidyl-1D-myo-inositol 3-phosphate (1-18:0, 2-18:1) => phosphate + 2 H+ + 1-phosphatidyl-1D-myo-inositol (1-18:0, 2-18:1)  (Golgi membrane)
   Genes: SAC1
   Evidence: PMID 22345606
   Note: model.S(1640,1816) curated (PR #222)

113. phosphatidylinositol 4-kinase (1-18:0, 2-18:1), Golgi membrane (r_2842), EC 2.7.1.67
   H+ + ATP + 1-phosphatidyl-1D-myo-inositol (1-18:0, 2-18:1) => ADP + 1-phosphatidyl-1D-myo-inositol 4-phosphate (1-18:0, 2-18:1)  (Golgi membrane)
   Genes: FRQ1 and PIK1
   Evidence: PMID 22345606
   Note: model.S(1640,1526) curated (PR #222)

114. PI 4-P phosphatase (1-18:0, 2-18:1), Golgi membrane (r_3174), EC 3.1.3.-
   H2O + 1-phosphatidyl-1D-myo-inositol 4-phosphate (1-18:0, 2-18:1) => phosphate + 2 H+ + 1-phosphatidyl-1D-myo-inositol (1-18:0, 2-18:1)  (Golgi membrane)
   Genes: SAC1
   Evidence: PMID 22345606
   Note: model.S(1640,1848) curated (PR #222)

115. PI 3-P phosphatase (1-18:1, 2-18:1), Golgi membrane (r_3143), EC 3.1.3.-
   H2O + 1-phosphatidyl-1D-myo-inositol 3-phosphate (1-18:1, 2-18:1) => phosphate + 2 H+ + 1-phosphatidyl-1D-myo-inositol (1-18:1, 2-18:1)  (Golgi membrane)
   Genes: SAC1
   Evidence: PMID 22345606
   Note: model.S(1640,1817) curated (PR #222)

116. phosphatidylinositol 4-kinase (1-18:1, 2-18:1), Golgi membrane (r_2843), EC 2.7.1.67
   H+ + ATP + 1-phosphatidyl-1D-myo-inositol (1-18:1, 2-18:1) => ADP + 1-phosphatidyl-1D-myo-inositol 4-phosphate (1-18:1, 2-18:1)  (Golgi membrane)
   Genes: FRQ1 and PIK1
   Evidence: PMID 22345606
   Note: model.S(1640,1527) curated (PR #222)

117. PI 4-P phosphatase (1-18:1, 2-18:1), Golgi membrane (r_3175), EC 3.1.3.-
   H2O + 1-phosphatidyl-1D-myo-inositol 4-phosphate (1-18:1, 2-18:1) => phosphate + 2 H+ + 1-phosphatidyl-1D-myo-inositol (1-18:1, 2-18:1)  (Golgi membrane)
   Genes: SAC1
   Evidence: PMID 22345606
   Note: model.S(1640,1849) curated (PR #222)

118. PI 3,5-P2 phosphatase (1-16:0, 2-16:1), cell envelope (r_3176), EC 3.1.3.-, 3.1.3.36
   H2O + 1-phosphatidyl-1D-myo-inositol 3,5-bisphosphate (1-16:0, 2-16:1) => 2 H+ + 1-phosphatidyl-1D-myo-inositol 3-phosphate (1-16:0, 2-16:1) + phosphate  (cell envelope)
   Genes: INP52 or INP53
   Evidence: PMID 22345606
   Note: model.S(600,1850) curated (PR #222)

119. PI 3-P phosphatase (1-16:0, 2-16:1), cell envelope (r_3112), EC 3.1.3.-, 3.1.3.36
   H2O + 1-phosphatidyl-1D-myo-inositol 3-phosphate (1-16:0, 2-16:1) => 2 H+ + 1-phosphatidyl-1D-myo-inositol (1-16:0, 2-16:1) + phosphate  (cell envelope)
   Genes: INP52 or INP53
   Evidence: PMID 22345606
   Note: model.S(600,1786) curated (PR #222)

120. phosphatidylinositol 4-kinase (1-16:0, 2-16:1), cell envelope (r_2820), EC 2.7.1.67
   H+ + ATP + 1-phosphatidyl-1D-myo-inositol (1-16:0, 2-16:1) => ADP + 1-phosphatidyl-1D-myo-inositol 4-phosphate (1-16:0, 2-16:1)  (cell envelope)
   Genes: LSB6 or STT4
   Evidence: PMID 22345606
   Note: model.S(600,1504) curated (PR #222)

121. PI 4-P 5-kinase (1-16:0, 2-16:1), cell envelope (r_2868), EC 2.7.1.68
   H+ + ATP + 1-phosphatidyl-1D-myo-inositol 4-phosphate (1-16:0, 2-16:1) => ADP + 1-phosphatidyl-1D-myo-inositol 4,5-bisphosphate (1-16:0, 2-16:1)  (cell envelope)
   Genes: MSS4
   Evidence: PMID 22345606
   Note: model.S(600,1552) curated (PR #222)

122. PI 4,5-P2 phosphatase (1-16:0, 2-16:1), cell envelope (r_3192), EC 3.1.3.-, 3.1.3.36
   1-phosphatidyl-1D-myo-inositol 4,5-bisphosphate (1-16:0, 2-16:1) + H2O => 2 H+ + 1-phosphatidyl-1D-myo-inositol 4-phosphate (1-16:0, 2-16:1) + phosphate  (cell envelope)
   Genes: INP51 or INP52 or INP53
   Evidence: PMID 22345606
   Note: model.S(600,1866) curated (PR #222)

123. PI 4-P phosphatase (1-16:0, 2-16:1), cell envelope (r_3144), EC 3.1.3.-, 3.1.3.36
   1-phosphatidyl-1D-myo-inositol 4-phosphate (1-16:0, 2-16:1) + H2O => 2 H+ + 1-phosphatidyl-1D-myo-inositol (1-16:0, 2-16:1) + phosphate  (cell envelope)
   Genes: INP52 or INP53
   Evidence: PMID 22345606
   Note: model.S(600,1818) curated (PR #222)

124. PI 3,5-P2 phosphatase (1-16:1, 2-16:1), cell envelope (r_3177), EC 3.1.3.-, 3.1.3.36
   H2O + 1-phosphatidyl-1D-myo-inositol 3,5-bisphosphate (1-16:1, 2-16:1) => 2 H+ + phosphate + 1-phosphatidyl-1D-myo-inositol 3-phosphate (1-16:1, 2-16:1)  (cell envelope)
   Genes: INP52 or INP53
   Evidence: PMID 22345606
   Note: model.S(600,1851) curated (PR #222)

125. PI 3-P phosphatase (1-16:1, 2-16:1), cell envelope (r_3113), EC 3.1.3.-, 3.1.3.36
   H2O + 1-phosphatidyl-1D-myo-inositol 3-phosphate (1-16:1, 2-16:1) => 2 H+ + 1-phosphatidyl-1D-myo-inositol (1-16:1, 2-16:1) + phosphate  (cell envelope)
   Genes: INP52 or INP53
   Evidence: PMID 22345606
   Note: model.S(600,1787) curated (PR #222)

126. phosphatidylinositol 4-kinase (1-16:1, 2-16:1), cell envelope (r_2821), EC 2.7.1.67
   H+ + ATP + 1-phosphatidyl-1D-myo-inositol (1-16:1, 2-16:1) => ADP + 1-phosphatidyl-1D-myo-inositol 4-phosphate (1-16:1, 2-16:1)  (cell envelope)
   Genes: LSB6 or STT4
   Evidence: PMID 22345606
   Note: model.S(600,1505) curated (PR #222)

127. PI 4-P 5-kinase (1-16:1, 2-16:1), cell envelope (r_2869), EC 2.7.1.68
   H+ + ATP + 1-phosphatidyl-1D-myo-inositol 4-phosphate (1-16:1, 2-16:1) => ADP + 1-phosphatidyl-1D-myo-inositol 4,5-bisphosphate (1-16:1, 2-16:1)  (cell envelope)
   Genes: MSS4
   Evidence: PMID 22345606
   Note: model.S(600,1553) curated (PR #222)

128. PI 4,5-P2 phosphatase (1-16:1, 2-16:1), cell envelope (r_3193), EC 3.1.3.-, 3.1.3.36
   1-phosphatidyl-1D-myo-inositol 4,5-bisphosphate (1-16:1, 2-16:1) + H2O => 2 H+ + 1-phosphatidyl-1D-myo-inositol 4-phosphate (1-16:1, 2-16:1) + phosphate  (cell envelope)
   Genes: INP51 or INP52 or INP53
   Evidence: PMID 22345606
   Note: model.S(600,1867) curated (PR #222)

129. PI 4-P phosphatase (1-16:1, 2-16:1), cell envelope (r_3145), EC 3.1.3.-, 3.1.3.36
   1-phosphatidyl-1D-myo-inositol 4-phosphate (1-16:1, 2-16:1) + H2O => 2 H+ + 1-phosphatidyl-1D-myo-inositol (1-16:1, 2-16:1) + phosphate  (cell envelope)
   Genes: INP52 or INP53
   Evidence: PMID 22345606
   Note: model.S(600,1819) curated (PR #222)

130. PI 3,5-P2 phosphatase (1-18:0, 2-16:1), cell envelope (r_3178), EC 3.1.3.-, 3.1.3.36
   H2O + 1-phosphatidyl-1D-myo-inositol 3,5-bisphosphate (1-18:0, 2-16:1) => 2 H+ + phosphate + 1-phosphatidyl-1D-myo-inositol 3-phosphate (1-18:0, 2-16:1)  (cell envelope)
   Genes: INP52 or INP53
   Evidence: PMID 22345606
   Note: model.S(600,1852) curated (PR #222)

131. PI 3-P phosphatase (1-18:0, 2-16:1), cell envelope (r_3114), EC 3.1.3.-, 3.1.3.36
   H2O + 1-phosphatidyl-1D-myo-inositol 3-phosphate (1-18:0, 2-16:1) => 2 H+ + 1-phosphatidyl-1D-myo-inositol (1-18:0, 2-16:1) + phosphate  (cell envelope)
   Genes: INP52 or INP53
   Evidence: PMID 22345606
   Note: model.S(600,1788) curated (PR #222)

132. phosphatidylinositol 4-kinase (1-18:0, 2-16:1), cell envelope (r_2822), EC 2.7.1.67
   H+ + ATP + 1-phosphatidyl-1D-myo-inositol (1-18:0, 2-16:1) => ADP + 1-phosphatidyl-1D-myo-inositol 4-phosphate (1-18:0, 2-16:1)  (cell envelope)
   Genes: LSB6 or STT4
   Evidence: PMID 22345606
   Note: model.S(600,1506) curated (PR #222)

133. PI 4-P 5-kinase (1-18:0, 2-16:1), cell envelope (r_2870), EC 2.7.1.68
   H+ + ATP + 1-phosphatidyl-1D-myo-inositol 4-phosphate (1-18:0, 2-16:1) => ADP + 1-phosphatidyl-1D-myo-inositol 4,5-bisphosphate (1-18:0, 2-16:1)  (cell envelope)
   Genes: MSS4
   Evidence: PMID 22345606
   Note: model.S(600,1554) curated (PR #222)

134. PI 4,5-P2 phosphatase (1-18:0, 2-16:1), cell envelope (r_3194), EC 3.1.3.-, 3.1.3.36
   1-phosphatidyl-1D-myo-inositol 4,5-bisphosphate (1-18:0, 2-16:1) + H2O => 2 H+ + 1-phosphatidyl-1D-myo-inositol 4-phosphate (1-18:0, 2-16:1) + phosphate  (cell envelope)
   Genes: INP51 or INP52 or INP53
   Evidence: PMID 22345606
   Note: model.S(600,1868) curated (PR #222)

135. PI 4-P phosphatase (1-18:0, 2-16:1), cell envelope (r_3146), EC 3.1.3.-, 3.1.3.36
   1-phosphatidyl-1D-myo-inositol 4-phosphate (1-18:0, 2-16:1) + H2O => 2 H+ + 1-phosphatidyl-1D-myo-inositol (1-18:0, 2-16:1) + phosphate  (cell envelope)
   Genes: INP52 or INP53
   Evidence: PMID 22345606
   Note: model.S(600,1820) curated (PR #222)

136. PI 3,5-P2 phosphatase (1-18:1, 2-16:1), cell envelope (r_3179), EC 3.1.3.-, 3.1.3.36
   H2O + 1-phosphatidyl-1D-myo-inositol 3,5-bisphosphate (1-18:1, 2-16:1) => 2 H+ + phosphate + 1-phosphatidyl-1D-myo-inositol 3-phosphate (1-18:1, 2-16:1)  (cell envelope)
   Genes: INP52 or INP53
   Evidence: PMID 22345606
   Note: model.S(600,1853) curated (PR #222)

137. PI 3-P phosphatase (1-18:1, 2-16:1), cell envelope (r_3115), EC 3.1.3.-, 3.1.3.36
   H2O + 1-phosphatidyl-1D-myo-inositol 3-phosphate (1-18:1, 2-16:1) => 2 H+ + 1-phosphatidyl-1D-myo-inositol (1-18:1, 2-16:1) + phosphate  (cell envelope)
   Genes: INP52 or INP53
   Evidence: PMID 22345606
   Note: model.S(600,1789) curated (PR #222)

138. phosphatidylinositol 4-kinase (1-18:1, 2-16:1), cell envelope (r_2823), EC 2.7.1.67
   H+ + ATP + 1-phosphatidyl-1D-myo-inositol (1-18:1, 2-16:1) => ADP + 1-phosphatidyl-1D-myo-inositol 4-phosphate (1-18:1, 2-16:1)  (cell envelope)
   Genes: LSB6 or STT4
   Evidence: PMID 22345606
   Note: model.S(600,1507) curated (PR #222)

139. PI 4-P 5-kinase (1-18:1, 2-16:1), cell envelope (r_2871), EC 2.7.1.68
   H+ + ATP + 1-phosphatidyl-1D-myo-inositol 4-phosphate (1-18:1, 2-16:1) => ADP + 1-phosphatidyl-1D-myo-inositol 4,5-bisphosphate (1-18:1, 2-16:1)  (cell envelope)
   Genes: MSS4
   Evidence: PMID 22345606
   Note: model.S(600,1555) curated (PR #222)

140. PI 4,5-P2 phosphatase (1-18:1, 2-16:1), cell envelope (r_3195), EC 3.1.3.-, 3.1.3.36
   1-phosphatidyl-1D-myo-inositol 4,5-bisphosphate (1-18:1, 2-16:1) + H2O => 2 H+ + 1-phosphatidyl-1D-myo-inositol 4-phosphate (1-18:1, 2-16:1) + phosphate  (cell envelope)
   Genes: INP51 or INP52 or INP53
   Evidence: PMID 22345606
   Note: model.S(600,1869) curated (PR #222)

141. PI 4-P phosphatase (1-18:1, 2-16:1), cell envelope (r_3147), EC 3.1.3.-, 3.1.3.36
   1-phosphatidyl-1D-myo-inositol 4-phosphate (1-18:1, 2-16:1) + H2O => 2 H+ + 1-phosphatidyl-1D-myo-inositol (1-18:1, 2-16:1) + phosphate  (cell envelope)
   Genes: INP52 or INP53
   Evidence: PMID 22345606
   Note: model.S(600,1821) curated (PR #222)

142. PI 3,5-P2 phosphatase (1-16:0, 2-18:1), cell envelope (r_3180), EC 3.1.3.-, 3.1.3.36
   H2O + 1-phosphatidyl-1D-myo-inositol 3,5-bisphosphate (1-16:0, 2-18:1) => 2 H+ + phosphate + 1-phosphatidyl-1D-myo-inositol 3-phosphate (1-16:0, 2-18:1)  (cell envelope)
   Genes: INP52 or INP53
   Evidence: PMID 22345606
   Note: model.S(600,1854) curated (PR #222)

143. PI 3-P phosphatase (1-16:0, 2-18:1), cell envelope (r_3116), EC 3.1.3.-, 3.1.3.36
   H2O + 1-phosphatidyl-1D-myo-inositol 3-phosphate (1-16:0, 2-18:1) => 2 H+ + 1-phosphatidyl-1D-myo-inositol (1-16:0, 2-18:1) + phosphate  (cell envelope)
   Genes: INP52 or INP53
   Evidence: PMID 22345606
   Note: model.S(600,1790) curated (PR #222)

144. phosphatidylinositol 4-kinase (1-16:0, 2-18:1), cell envelope (r_2824), EC 2.7.1.67
   H+ + ATP + 1-phosphatidyl-1D-myo-inositol (1-16:0, 2-18:1) => ADP + 1-phosphatidyl-1D-myo-inositol 4-phosphate (1-16:0, 2-18:1)  (cell envelope)
   Genes: LSB6 or STT4
   Evidence: PMID 22345606
   Note: model.S(600,1508) curated (PR #222)

145. PI 4-P 5-kinase (1-16:0, 2-18:1), cell envelope (r_2872), EC 2.7.1.68
   H+ + ATP + 1-phosphatidyl-1D-myo-inositol 4-phosphate (1-16:0, 2-18:1) => ADP + 1-phosphatidyl-1D-myo-inositol 4,5-bisphosphate (1-16:0, 2-18:1)  (cell envelope)
   Genes: MSS4
   Evidence: PMID 22345606
   Note: model.S(600,1556) curated (PR #222)

146. PI 4,5-P2 phosphatase (1-16:0, 2-18:1), cell envelope (r_3196), EC 3.1.3.-, 3.1.3.36
   1-phosphatidyl-1D-myo-inositol 4,5-bisphosphate (1-16:0, 2-18:1) + H2O => 2 H+ + 1-phosphatidyl-1D-myo-inositol 4-phosphate (1-16:0, 2-18:1) + phosphate  (cell envelope)
   Genes: INP51 or INP52 or INP53
   Evidence: PMID 22345606
   Note: model.S(600,1870) curated (PR #222)

147. PI 4-P phosphatase (1-16:0, 2-18:1), cell envelope (r_3148), EC 3.1.3.-, 3.1.3.36
   1-phosphatidyl-1D-myo-inositol 4-phosphate (1-16:0, 2-18:1) + H2O => 2 H+ + 1-phosphatidyl-1D-myo-inositol (1-16:0, 2-18:1) + phosphate  (cell envelope)
   Genes: INP52 or INP53
   Evidence: PMID 22345606
   Note: model.S(600,1822) curated (PR #222)

148. PI 3,5-P2 phosphatase (1-16:1, 2-18:1), cell envelope (r_3181), EC 3.1.3.-, 3.1.3.36
   H2O + 1-phosphatidyl-1D-myo-inositol 3,5-bisphosphate (1-16:1, 2-18:1) => 2 H+ + phosphate + 1-phosphatidyl-1D-myo-inositol 3-phosphate (1-16:1, 2-18:1)  (cell envelope)
   Genes: INP52 or INP53
   Evidence: PMID 22345606
   Note: model.S(600,1855) curated (PR #222)

149. PI 3-P phosphatase (1-16:1, 2-18:1), cell envelope (r_3117), EC 3.1.3.-, 3.1.3.36
   H2O + 1-phosphatidyl-1D-myo-inositol 3-phosphate (1-16:1, 2-18:1) => 2 H+ + 1-phosphatidyl-1D-myo-inositol (1-16:1, 2-18:1) + phosphate  (cell envelope)
   Genes: INP52 or INP53
   Evidence: PMID 22345606
   Note: model.S(600,1791) curated (PR #222)

150. phosphatidylinositol 4-kinase (1-16:1, 2-18:1), cell envelope (r_2825), EC 2.7.1.67
   H+ + ATP + 1-phosphatidyl-1D-myo-inositol (1-16:1, 2-18:1) => ADP + 1-phosphatidyl-1D-myo-inositol 4-phosphate (1-16:1, 2-18:1)  (cell envelope)
   Genes: LSB6 or STT4
   Evidence: PMID 22345606
   Note: model.S(600,1509) curated (PR #222)

151. PI 4-P 5-kinase (1-16:1, 2-18:1), cell envelope (r_2873), EC 2.7.1.68
   H+ + ATP + 1-phosphatidyl-1D-myo-inositol 4-phosphate (1-16:1, 2-18:1) => ADP + 1-phosphatidyl-1D-myo-inositol 4,5-bisphosphate (1-16:1, 2-18:1)  (cell envelope)
   Genes: MSS4
   Evidence: PMID 22345606
   Note: model.S(600,1557) curated (PR #222)

152. PI 4,5-P2 phosphatase (1-16:1, 2-18:1), cell envelope (r_3197), EC 3.1.3.-, 3.1.3.36
   1-phosphatidyl-1D-myo-inositol 4,5-bisphosphate (1-16:1, 2-18:1) + H2O => 2 H+ + 1-phosphatidyl-1D-myo-inositol 4-phosphate (1-16:1, 2-18:1) + phosphate  (cell envelope)
   Genes: INP51 or INP52 or INP53
   Evidence: PMID 22345606
   Note: model.S(600,1871) curated (PR #222)

153. PI 4-P phosphatase (1-16:1, 2-18:1), cell envelope (r_3149), EC 3.1.3.-, 3.1.3.36
   1-phosphatidyl-1D-myo-inositol 4-phosphate (1-16:1, 2-18:1) + H2O => 2 H+ + 1-phosphatidyl-1D-myo-inositol (1-16:1, 2-18:1) + phosphate  (cell envelope)
   Genes: INP52 or INP53
   Evidence: PMID 22345606
   Note: model.S(600,1823) curated (PR #222)

154. PI 3,5-P2 phosphatase (1-18:0, 2-18:1), cell envelope (r_3182), EC 3.1.3.-, 3.1.3.36
   H2O + 1-phosphatidyl-1D-myo-inositol 3,5-bisphosphate (1-18:0, 2-18:1) => 2 H+ + phosphate + 1-phosphatidyl-1D-myo-inositol 3-phosphate (1-18:0, 2-18:1)  (cell envelope)
   Genes: INP52 or INP53
   Evidence: PMID 22345606
   Note: model.S(600,1856) curated (PR #222)

155. PI 3-P phosphatase (1-18:0, 2-18:1), cell envelope (r_3118), EC 3.1.3.-, 3.1.3.36
   H2O + 1-phosphatidyl-1D-myo-inositol 3-phosphate (1-18:0, 2-18:1) => 2 H+ + 1-phosphatidyl-1D-myo-inositol (1-18:0, 2-18:1) + phosphate  (cell envelope)
   Genes: INP52 or INP53
   Evidence: PMID 22345606
   Note: model.S(600,1792) curated (PR #222)

156. phosphatidylinositol 4-kinase (1-18:0, 2-18:1), cell envelope (r_2826), EC 2.7.1.67
   H+ + ATP + 1-phosphatidyl-1D-myo-inositol (1-18:0, 2-18:1) => ADP + 1-phosphatidyl-1D-myo-inositol 4-phosphate (1-18:0, 2-18:1)  (cell envelope)
   Genes: LSB6 or STT4
   Evidence: PMID 22345606
   Note: model.S(600,1510) curated (PR #222)

157. PI 4-P 5-kinase (1-18:0, 2-18:1), cell envelope (r_2874), EC 2.7.1.68
   H+ + ATP + 1-phosphatidyl-1D-myo-inositol 4-phosphate (1-18:0, 2-18:1) => ADP + 1-phosphatidyl-1D-myo-inositol 4,5-bisphosphate (1-18:0, 2-18:1)  (cell envelope)
   Genes: MSS4
   Evidence: PMID 22345606
   Note: model.S(600,1558) curated (PR #222)

158. PI 4,5-P2 phosphatase (1-18:0, 2-18:1), cell envelope (r_3198), EC 3.1.3.-, 3.1.3.36
   1-phosphatidyl-1D-myo-inositol 4,5-bisphosphate (1-18:0, 2-18:1) + H2O => 2 H+ + 1-phosphatidyl-1D-myo-inositol 4-phosphate (1-18:0, 2-18:1) + phosphate  (cell envelope)
   Genes: INP51 or INP52 or INP53
   Evidence: PMID 22345606
   Note: model.S(600,1872) curated (PR #222)

159. PI 4-P phosphatase (1-18:0, 2-18:1), cell envelope (r_3150), EC 3.1.3.-, 3.1.3.36
   1-phosphatidyl-1D-myo-inositol 4-phosphate (1-18:0, 2-18:1) + H2O => 2 H+ + 1-phosphatidyl-1D-myo-inositol (1-18:0, 2-18:1) + phosphate  (cell envelope)
   Genes: INP52 or INP53
   Evidence: PMID 22345606
   Note: model.S(600,1824) curated (PR #222)

160. PI 3,5-P2 phosphatase (1-18:1, 2-18:1), cell envelope (r_3183), EC 3.1.3.-, 3.1.3.36
   H2O + 1-phosphatidyl-1D-myo-inositol 3,5-bisphosphate (1-18:1, 2-18:1) => 2 H+ + phosphate + 1-phosphatidyl-1D-myo-inositol 3-phosphate (1-18:1, 2-18:1)  (cell envelope)
   Genes: INP52 or INP53
   Evidence: PMID 22345606
   Note: model.S(600,1857) curated (PR #222)

161. PI 3-P phosphatase (1-18:1, 2-18:1), cell envelope (r_3119), EC 3.1.3.-, 3.1.3.36
   H2O + 1-phosphatidyl-1D-myo-inositol 3-phosphate (1-18:1, 2-18:1) => 2 H+ + 1-phosphatidyl-1D-myo-inositol (1-18:1, 2-18:1) + phosphate  (cell envelope)
   Genes: INP52 or INP53
   Evidence: PMID 22345606
   Note: model.S(600,1793) curated (PR #222)

162. phosphatidylinositol 4-kinase (1-18:1, 2-18:1), cell envelope (r_2827), EC 2.7.1.67
   H+ + ATP + 1-phosphatidyl-1D-myo-inositol (1-18:1, 2-18:1) => ADP + 1-phosphatidyl-1D-myo-inositol 4-phosphate (1-18:1, 2-18:1)  (cell envelope)
   Genes: LSB6 or STT4
   Evidence: PMID 22345606
   Note: model.S(600,1511) curated (PR #222)

163. PI 4-P 5-kinase (1-18:1, 2-18:1), cell envelope (r_2875), EC 2.7.1.68
   H+ + ATP + 1-phosphatidyl-1D-myo-inositol 4-phosphate (1-18:1, 2-18:1) => ADP + 1-phosphatidyl-1D-myo-inositol 4,5-bisphosphate (1-18:1, 2-18:1)  (cell envelope)
   Genes: MSS4
   Evidence: PMID 22345606
   Note: model.S(600,1559) curated (PR #222)

164. PI 4,5-P2 phosphatase (1-18:1, 2-18:1), cell envelope (r_3199), EC 3.1.3.-, 3.1.3.36
   1-phosphatidyl-1D-myo-inositol 4,5-bisphosphate (1-18:1, 2-18:1) + H2O => 2 H+ + 1-phosphatidyl-1D-myo-inositol 4-phosphate (1-18:1, 2-18:1) + phosphate  (cell envelope)
   Genes: INP51 or INP52 or INP53
   Evidence: PMID 22345606
   Note: model.S(600,1873) curated (PR #222)

165. PI 4-P phosphatase (1-18:1, 2-18:1), cell envelope (r_3151), EC 3.1.3.-, 3.1.3.36
   1-phosphatidyl-1D-myo-inositol 4-phosphate (1-18:1, 2-18:1) + H2O => 2 H+ + 1-phosphatidyl-1D-myo-inositol (1-18:1, 2-18:1) + phosphate  (cell envelope)
   Genes: INP52 or INP53
   Evidence: PMID 22345606
   Note: model.S(600,1825) curated (PR #222)

166. PI 3,5-P2 phosphatase (1-16:0, 2-16:1), cytoplasm (r_3184), EC 3.1.3.-, 3.1.3.36
   H2O + 1-phosphatidyl-1D-myo-inositol 3,5-bisphosphate (1-16:0, 2-16:1) => 2 H+ + phosphate + 1-phosphatidyl-1D-myo-inositol 3-phosphate (1-16:0, 2-16:1)  (cytoplasm)
   Genes: INP52 or INP53
   Evidence: PMID 22345606
   Note: model.S(601,1858) curated (PR #222)

167. PI 3-P phosphatase (1-16:0, 2-16:1), cytoplasm (r_3120), EC 3.1.3.-, 3.1.3.36, 3.1.3.64
   H2O + 1-phosphatidyl-1D-myo-inositol 3-phosphate (1-16:0, 2-16:1) => 2 H+ + phosphate + 1-phosphatidyl-1D-myo-inositol (1-16:0, 2-16:1)  (cytoplasm)
   Genes: YMR1 or INP52 or INP53
   Evidence: PMID 22345606
   Note: model.S(601,1794) curated (PR #222)

168. PI 3,5-P2 phosphatase (1-16:1, 2-16:1), cytoplasm (r_3185), EC 3.1.3.-, 3.1.3.36
   H2O + 1-phosphatidyl-1D-myo-inositol 3,5-bisphosphate (1-16:1, 2-16:1) => 2 H+ + phosphate + 1-phosphatidyl-1D-myo-inositol 3-phosphate (1-16:1, 2-16:1)  (cytoplasm)
   Genes: INP52 or INP53
   Evidence: PMID 22345606
   Note: model.S(601,1859) curated (PR #222)

169. PI 3-P phosphatase (1-16:1, 2-16:1), cytoplasm (r_3121), EC 3.1.3.-, 3.1.3.36, 3.1.3.64
   H2O + 1-phosphatidyl-1D-myo-inositol 3-phosphate (1-16:1, 2-16:1) => 2 H+ + phosphate + 1-phosphatidyl-1D-myo-inositol (1-16:1, 2-16:1)  (cytoplasm)
   Genes: YMR1 or INP52 or INP53
   Evidence: PMID 22345606
   Note: model.S(601,1795) curated (PR #222)

170. PI 3,5-P2 phosphatase (1-18:0, 2-16:1), cytoplasm (r_3186), EC 3.1.3.-, 3.1.3.36
   H2O + 1-phosphatidyl-1D-myo-inositol 3,5-bisphosphate (1-18:0, 2-16:1) => 2 H+ + phosphate + 1-phosphatidyl-1D-myo-inositol 3-phosphate (1-18:0, 2-16:1)  (cytoplasm)
   Genes: INP52 or INP53
   Evidence: PMID 22345606
   Note: model.S(601,1860) curated (PR #222)

171. PI 3-P phosphatase (1-18:0, 2-16:1), cytoplasm (r_3122), EC 3.1.3.-, 3.1.3.36, 3.1.3.64
   H2O + 1-phosphatidyl-1D-myo-inositol 3-phosphate (1-18:0, 2-16:1) => 2 H+ + phosphate + 1-phosphatidyl-1D-myo-inositol (1-18:0, 2-16:1)  (cytoplasm)
   Genes: YMR1 or INP52 or INP53
   Evidence: PMID 22345606
   Note: model.S(601,1796) curated (PR #222)

172. PI 3,5-P2 phosphatase (1-18:1, 2-16:1), cytoplasm (r_3187), EC 3.1.3.-, 3.1.3.36
   H2O + 1-phosphatidyl-1D-myo-inositol 3,5-bisphosphate (1-18:1, 2-16:1) => 2 H+ + phosphate + 1-phosphatidyl-1D-myo-inositol 3-phosphate (1-18:1, 2-16:1)  (cytoplasm)
   Genes: INP52 or INP53
   Evidence: PMID 22345606
   Note: model.S(601,1861) curated (PR #222)

173. PI 3-P phosphatase (1-18:1, 2-16:1), cytoplasm (r_3123), EC 3.1.3.-, 3.1.3.36, 3.1.3.64
   H2O + 1-phosphatidyl-1D-myo-inositol 3-phosphate (1-18:1, 2-16:1) => 2 H+ + phosphate + 1-phosphatidyl-1D-myo-inositol (1-18:1, 2-16:1)  (cytoplasm)
   Genes: YMR1 or INP52 or INP53
   Evidence: PMID 22345606
   Note: model.S(601,1797) curated (PR #222)

174. PI 3,5-P2 phosphatase (1-16:0, 2-18:1), cytoplasm (r_3188), EC 3.1.3.-, 3.1.3.36
   H2O + 1-phosphatidyl-1D-myo-inositol 3,5-bisphosphate (1-16:0, 2-18:1) => 2 H+ + phosphate + 1-phosphatidyl-1D-myo-inositol 3-phosphate (1-16:0, 2-18:1)  (cytoplasm)
   Genes: INP52 or INP53
   Evidence: PMID 22345606
   Note: model.S(601,1862) curated (PR #222)

175. PI 3-P phosphatase (1-16:0, 2-18:1), cytoplasm (r_3124), EC 3.1.3.-, 3.1.3.36, 3.1.3.64
   H2O + 1-phosphatidyl-1D-myo-inositol 3-phosphate (1-16:0, 2-18:1) => 2 H+ + phosphate + 1-phosphatidyl-1D-myo-inositol (1-16:0, 2-18:1)  (cytoplasm)
   Genes: YMR1 or INP52 or INP53
   Evidence: PMID 22345606
   Note: model.S(601,1798) curated (PR #222)

176. PI 3,5-P2 phosphatase (1-16:1, 2-18:1), cytoplasm (r_3189), EC 3.1.3.-, 3.1.3.36
   H2O + 1-phosphatidyl-1D-myo-inositol 3,5-bisphosphate (1-16:1, 2-18:1) => 2 H+ + phosphate + 1-phosphatidyl-1D-myo-inositol 3-phosphate (1-16:1, 2-18:1)  (cytoplasm)
   Genes: INP52 or INP53
   Evidence: PMID 22345606
   Note: model.S(601,1863) curated (PR #222)

177. PI 3-P phosphatase (1-16:1, 2-18:1), cytoplasm (r_3125), EC 3.1.3.-, 3.1.3.36, 3.1.3.64
   H2O + 1-phosphatidyl-1D-myo-inositol 3-phosphate (1-16:1, 2-18:1) => 2 H+ + phosphate + 1-phosphatidyl-1D-myo-inositol (1-16:1, 2-18:1)  (cytoplasm)
   Genes: YMR1 or INP52 or INP53
   Evidence: PMID 22345606
   Note: model.S(601,1799) curated (PR #222)

178. PI 3,5-P2 phosphatase (1-18:0, 2-18:1), cytoplasm (r_3190), EC 3.1.3.-, 3.1.3.36
   H2O + 1-phosphatidyl-1D-myo-inositol 3,5-bisphosphate (1-18:0, 2-18:1) => 2 H+ + phosphate + 1-phosphatidyl-1D-myo-inositol 3-phosphate (1-18:0, 2-18:1)  (cytoplasm)
   Genes: INP52 or INP53
   Evidence: PMID 22345606
   Note: model.S(601,1864) curated (PR #222)

179. PI 3-P phosphatase (1-18:0, 2-18:1), cytoplasm (r_3126), EC 3.1.3.-, 3.1.3.36, 3.1.3.64
   H2O + 1-phosphatidyl-1D-myo-inositol 3-phosphate (1-18:0, 2-18:1) => 2 H+ + phosphate + 1-phosphatidyl-1D-myo-inositol (1-18:0, 2-18:1)  (cytoplasm)
   Genes: YMR1 or INP52 or INP53
   Evidence: PMID 22345606
   Note: model.S(601,1800) curated (PR #222)

180. PI 3,5-P2 phosphatase (1-18:1, 2-18:1), cytoplasm (r_3191), EC 3.1.3.-, 3.1.3.36
   H2O + 1-phosphatidyl-1D-myo-inositol 3,5-bisphosphate (1-18:1, 2-18:1) => 2 H+ + phosphate + 1-phosphatidyl-1D-myo-inositol 3-phosphate (1-18:1, 2-18:1)  (cytoplasm)
   Genes: INP52 or INP53
   Evidence: PMID 22345606
   Note: model.S(601,1865) curated (PR #222)

181. PI 3-P phosphatase (1-18:1, 2-18:1), cytoplasm (r_3127), EC 3.1.3.-, 3.1.3.36, 3.1.3.64
   H2O + 1-phosphatidyl-1D-myo-inositol 3-phosphate (1-18:1, 2-18:1) => 2 H+ + phosphate + 1-phosphatidyl-1D-myo-inositol (1-18:1, 2-18:1)  (cytoplasm)
   Genes: YMR1 or INP52 or INP53
   Evidence: PMID 22345606
   Note: model.S(601,1801) curated (PR #222)

182. PI 4,5-P2 phosphatase (1-16:0, 2-16:1), cytoplasm (r_3200), EC 3.1.3.-, 3.1.3.36
   H2O + 1-phosphatidyl-1D-myo-inositol 4,5-bisphosphate (1-16:0, 2-16:1) => 2 H+ + phosphate + 1-phosphatidyl-1D-myo-inositol 4-phosphate (1-16:0, 2-16:1)  (cytoplasm)
   Genes: INP51 or INP52 or INP53
   Evidence: PMID 22345606
   Note: model.S(601,1874) curated (PR #222)

183. PI 4-P phosphatase (1-16:0, 2-16:1), cytoplasm (r_3152), EC 3.1.3.-, 3.1.3.36
   H2O + 1-phosphatidyl-1D-myo-inositol 4-phosphate (1-16:0, 2-16:1) => 2 H+ + phosphate + 1-phosphatidyl-1D-myo-inositol (1-16:0, 2-16:1)  (cytoplasm)
   Genes: INP52 or INP53
   Evidence: PMID 22345606
   Note: model.S(601,1826) curated (PR #222)

184. PI 4,5-P2 phosphatase (1-16:1, 2-16:1), cytoplasm (r_3201), EC 3.1.3.-, 3.1.3.36
   H2O + 1-phosphatidyl-1D-myo-inositol 4,5-bisphosphate (1-16:1, 2-16:1) => 2 H+ + phosphate + 1-phosphatidyl-1D-myo-inositol 4-phosphate (1-16:1, 2-16:1)  (cytoplasm)
   Genes: INP51 or INP52 or INP53
   Evidence: PMID 22345606
   Note: model.S(601,1875) curated (PR #222)

185. PI 4-P phosphatase (1-16:1, 2-16:1), cytoplasm (r_3153), EC 3.1.3.-, 3.1.3.36
   H2O + 1-phosphatidyl-1D-myo-inositol 4-phosphate (1-16:1, 2-16:1) => 2 H+ + phosphate + 1-phosphatidyl-1D-myo-inositol (1-16:1, 2-16:1)  (cytoplasm)
   Genes: INP52 or INP53
   Evidence: PMID 22345606
   Note: model.S(601,1827) curated (PR #222)

186. PI 4,5-P2 phosphatase (1-18:0, 2-16:1), cytoplasm (r_3202), EC 3.1.3.-, 3.1.3.36
   H2O + 1-phosphatidyl-1D-myo-inositol 4,5-bisphosphate (1-18:0, 2-16:1) => 2 H+ + phosphate + 1-phosphatidyl-1D-myo-inositol 4-phosphate (1-18:0, 2-16:1)  (cytoplasm)
   Genes: INP51 or INP52 or INP53
   Evidence: PMID 22345606
   Note: model.S(601,1876) curated (PR #222)

187. PI 4-P phosphatase (1-18:0, 2-16:1), cytoplasm (r_3154), EC 3.1.3.-, 3.1.3.36
   H2O + 1-phosphatidyl-1D-myo-inositol 4-phosphate (1-18:0, 2-16:1) => 2 H+ + phosphate + 1-phosphatidyl-1D-myo-inositol (1-18:0, 2-16:1)  (cytoplasm)
   Genes: INP52 or INP53
   Evidence: PMID 22345606
   Note: model.S(601,1828) curated (PR #222)

188. PI 4,5-P2 phosphatase (1-18:1, 2-16:1), cytoplasm (r_3203), EC 3.1.3.-, 3.1.3.36
   H2O + 1-phosphatidyl-1D-myo-inositol 4,5-bisphosphate (1-18:1, 2-16:1) => 2 H+ + phosphate + 1-phosphatidyl-1D-myo-inositol 4-phosphate (1-18:1, 2-16:1)  (cytoplasm)
   Genes: INP51 or INP52 or INP53
   Evidence: PMID 22345606
   Note: model.S(601,1877) curated (PR #222)

189. PI 4-P phosphatase (1-18:1, 2-16:1), cytoplasm (r_3155), EC 3.1.3.-, 3.1.3.36
   H2O + 1-phosphatidyl-1D-myo-inositol 4-phosphate (1-18:1, 2-16:1) => 2 H+ + phosphate + 1-phosphatidyl-1D-myo-inositol (1-18:1, 2-16:1)  (cytoplasm)
   Genes: INP52 or INP53
   Evidence: PMID 22345606
   Note: model.S(601,1829) curated (PR #222)

190. PI 4,5-P2 phosphatase (1-16:0, 2-18:1), cytoplasm (r_3204), EC 3.1.3.-, 3.1.3.36
   H2O + 1-phosphatidyl-1D-myo-inositol 4,5-bisphosphate (1-16:0, 2-18:1) => 2 H+ + phosphate + 1-phosphatidyl-1D-myo-inositol 4-phosphate (1-16:0, 2-18:1)  (cytoplasm)
   Genes: INP51 or INP52 or INP53
   Evidence: PMID 22345606
   Note: model.S(601,1878) curated (PR #222)

191. PI 4-P phosphatase (1-16:0, 2-18:1), cytoplasm (r_3156), EC 3.1.3.-, 3.1.3.36
   H2O + 1-phosphatidyl-1D-myo-inositol 4-phosphate (1-16:0, 2-18:1) => 2 H+ + phosphate + 1-phosphatidyl-1D-myo-inositol (1-16:0, 2-18:1)  (cytoplasm)
   Genes: INP52 or INP53
   Evidence: PMID 22345606
   Note: model.S(601,1830) curated (PR #222)

192. PI 4,5-P2 phosphatase (1-16:1, 2-18:1), cytoplasm (r_3205), EC 3.1.3.-, 3.1.3.36
   H2O + 1-phosphatidyl-1D-myo-inositol 4,5-bisphosphate (1-16:1, 2-18:1) => 2 H+ + phosphate + 1-phosphatidyl-1D-myo-inositol 4-phosphate (1-16:1, 2-18:1)  (cytoplasm)
   Genes: INP51 or INP52 or INP53
   Evidence: PMID 22345606
   Note: model.S(601,1879) curated (PR #222)

193. PI 4-P phosphatase (1-16:1, 2-18:1), cytoplasm (r_3157), EC 3.1.3.-, 3.1.3.36
   H2O + 1-phosphatidyl-1D-myo-inositol 4-phosphate (1-16:1, 2-18:1) => 2 H+ + phosphate + 1-phosphatidyl-1D-myo-inositol (1-16:1, 2-18:1)  (cytoplasm)
   Genes: INP52 or INP53
   Evidence: PMID 22345606
   Note: model.S(601,1831) curated (PR #222)

194. PI 4,5-P2 phosphatase (1-18:0, 2-18:1), cytoplasm (r_3206), EC 3.1.3.-, 3.1.3.36
   H2O + 1-phosphatidyl-1D-myo-inositol 4,5-bisphosphate (1-18:0, 2-18:1) => 2 H+ + phosphate + 1-phosphatidyl-1D-myo-inositol 4-phosphate (1-18:0, 2-18:1)  (cytoplasm)
   Genes: INP51 or INP52 or INP53
   Evidence: PMID 22345606
   Note: model.S(601,1880) curated (PR #222)

195. PI 4-P phosphatase (1-18:0, 2-18:1), cytoplasm (r_3158), EC 3.1.3.-, 3.1.3.36
   H2O + 1-phosphatidyl-1D-myo-inositol 4-phosphate (1-18:0, 2-18:1) => 2 H+ + phosphate + 1-phosphatidyl-1D-myo-inositol (1-18:0, 2-18:1)  (cytoplasm)
   Genes: INP52 or INP53
   Evidence: PMID 22345606
   Note: model.S(601,1832) curated (PR #222)

196. PI 4,5-P2 phosphatase (1-18:1, 2-18:1), cytoplasm (r_3207), EC 3.1.3.-, 3.1.3.36
   H2O + 1-phosphatidyl-1D-myo-inositol 4,5-bisphosphate (1-18:1, 2-18:1) => 2 H+ + phosphate + 1-phosphatidyl-1D-myo-inositol 4-phosphate (1-18:1, 2-18:1)  (cytoplasm)
   Genes: INP51 or INP52 or INP53
   Evidence: PMID 22345606
   Note: model.S(601,1881) curated (PR #222)

197. PI 4-P phosphatase (1-18:1, 2-18:1), cytoplasm (r_3159), EC 3.1.3.-, 3.1.3.36
   H2O + 1-phosphatidyl-1D-myo-inositol 4-phosphate (1-18:1, 2-18:1) => 2 H+ + phosphate + 1-phosphatidyl-1D-myo-inositol (1-18:1, 2-18:1)  (cytoplasm)
   Genes: INP52 or INP53
   Evidence: PMID 22345606
   Note: model.S(601,1833) curated (PR #222)

198. PI 4,5-P2 phosphatase (1-16:0, 2-16:1), ER membrane (r_3208), EC 3.1.3.36
   H2O + 1-phosphatidyl-1D-myo-inositol 4,5-bisphosphate (1-16:0, 2-16:1) => 2 H+ + phosphate + 1-phosphatidyl-1D-myo-inositol 4-phosphate (1-16:0, 2-16:1)  (endoplasmic reticulum membrane)
   Genes: INP54
   Evidence: PMID 22345606
   Note: model.S(1281,1882) curated (PR #222)

199. PI 4-P phosphatase (1-16:0, 2-16:1), ER membrane (r_3160), EC 3.1.3.-
   H2O + 1-phosphatidyl-1D-myo-inositol 4-phosphate (1-16:0, 2-16:1) => 2 H+ + phosphate + 1-phosphatidyl-1D-myo-inositol (1-16:0, 2-16:1)  (endoplasmic reticulum membrane)
   Genes: SAC1
   Evidence: PMID 22345606
   Note: model.S(1281,1834) curated (PR #222)

200. PI 4,5-P2 phosphatase (1-16:1, 2-16:1), ER membrane (r_3209), EC 3.1.3.36
   H2O + 1-phosphatidyl-1D-myo-inositol 4,5-bisphosphate (1-16:1, 2-16:1) => 2 H+ + phosphate + 1-phosphatidyl-1D-myo-inositol 4-phosphate (1-16:1, 2-16:1)  (endoplasmic reticulum membrane)
   Genes: INP54
   Evidence: PMID 22345606
   Note: model.S(1281,1883) curated (PR #222)

201. PI 4-P phosphatase (1-16:1, 2-16:1), ER membrane (r_3161), EC 3.1.3.-
   H2O + 1-phosphatidyl-1D-myo-inositol 4-phosphate (1-16:1, 2-16:1) => 2 H+ + phosphate + 1-phosphatidyl-1D-myo-inositol (1-16:1, 2-16:1)  (endoplasmic reticulum membrane)
   Genes: SAC1
   Evidence: PMID 22345606
   Note: model.S(1281,1835) curated (PR #222)

202. PI 4,5-P2 phosphatase (1-18:0, 2-16:1), ER membrane (r_3210), EC 3.1.3.36
   H2O + 1-phosphatidyl-1D-myo-inositol 4,5-bisphosphate (1-18:0, 2-16:1) => 2 H+ + phosphate + 1-phosphatidyl-1D-myo-inositol 4-phosphate (1-18:0, 2-16:1)  (endoplasmic reticulum membrane)
   Genes: INP54
   Evidence: PMID 22345606
   Note: model.S(1281,1884) curated (PR #222)

203. PI 4-P phosphatase (1-18:0, 2-16:1), ER membrane (r_3162), EC 3.1.3.-
   H2O + 1-phosphatidyl-1D-myo-inositol 4-phosphate (1-18:0, 2-16:1) => 2 H+ + phosphate + 1-phosphatidyl-1D-myo-inositol (1-18:0, 2-16:1)  (endoplasmic reticulum membrane)
   Genes: SAC1
   Evidence: PMID 22345606
   Note: model.S(1281,1836) curated (PR #222)

204. PI 4,5-P2 phosphatase (1-18:1, 2-16:1), ER membrane (r_3211), EC 3.1.3.36
   H2O + 1-phosphatidyl-1D-myo-inositol 4,5-bisphosphate (1-18:1, 2-16:1) => 2 H+ + phosphate + 1-phosphatidyl-1D-myo-inositol 4-phosphate (1-18:1, 2-16:1)  (endoplasmic reticulum membrane)
   Genes: INP54
   Evidence: PMID 22345606
   Note: model.S(1281,1885) curated (PR #222)

205. PI 4-P phosphatase (1-18:1, 2-16:1), ER membrane (r_3163), EC 3.1.3.-
   H2O + 1-phosphatidyl-1D-myo-inositol 4-phosphate (1-18:1, 2-16:1) => 2 H+ + phosphate + 1-phosphatidyl-1D-myo-inositol (1-18:1, 2-16:1)  (endoplasmic reticulum membrane)
   Genes: SAC1
   Evidence: PMID 22345606
   Note: model.S(1281,1837) curated (PR #222)

206. PI 4,5-P2 phosphatase (1-16:0, 2-18:1), ER membrane (r_3212), EC 3.1.3.36
   H2O + 1-phosphatidyl-1D-myo-inositol 4,5-bisphosphate (1-16:0, 2-18:1) => 2 H+ + phosphate + 1-phosphatidyl-1D-myo-inositol 4-phosphate (1-16:0, 2-18:1)  (endoplasmic reticulum membrane)
   Genes: INP54
   Evidence: PMID 22345606
   Note: model.S(1281,1886) curated (PR #222)

207. PI 4-P phosphatase (1-16:0, 2-18:1), ER membrane (r_3164), EC 3.1.3.-
   H2O + 1-phosphatidyl-1D-myo-inositol 4-phosphate (1-16:0, 2-18:1) => 2 H+ + phosphate + 1-phosphatidyl-1D-myo-inositol (1-16:0, 2-18:1)  (endoplasmic reticulum membrane)
   Genes: SAC1
   Evidence: PMID 22345606
   Note: model.S(1281,1838) curated (PR #222)

208. PI 4,5-P2 phosphatase (1-16:1, 2-18:1), ER membrane (r_3213), EC 3.1.3.36
   H2O + 1-phosphatidyl-1D-myo-inositol 4,5-bisphosphate (1-16:1, 2-18:1) => 2 H+ + phosphate + 1-phosphatidyl-1D-myo-inositol 4-phosphate (1-16:1, 2-18:1)  (endoplasmic reticulum membrane)
   Genes: INP54
   Evidence: PMID 22345606
   Note: model.S(1281,1887) curated (PR #222)

209. PI 4-P phosphatase (1-16:1, 2-18:1), ER membrane (r_3165), EC 3.1.3.-
   H2O + 1-phosphatidyl-1D-myo-inositol 4-phosphate (1-16:1, 2-18:1) => 2 H+ + phosphate + 1-phosphatidyl-1D-myo-inositol (1-16:1, 2-18:1)  (endoplasmic reticulum membrane)
   Genes: SAC1
   Evidence: PMID 22345606
   Note: model.S(1281,1839) curated (PR #222)

210. PI 4,5-P2 phosphatase (1-18:0, 2-18:1), ER membrane (r_3214), EC 3.1.3.36
   H2O + 1-phosphatidyl-1D-myo-inositol 4,5-bisphosphate (1-18:0, 2-18:1) => 2 H+ + phosphate + 1-phosphatidyl-1D-myo-inositol 4-phosphate (1-18:0, 2-18:1)  (endoplasmic reticulum membrane)
   Genes: INP54
   Evidence: PMID 22345606
   Note: model.S(1281,1888) curated (PR #222)

211. PI 4-P phosphatase (1-18:0, 2-18:1), ER membrane (r_3166), EC 3.1.3.-
   H2O + 1-phosphatidyl-1D-myo-inositol 4-phosphate (1-18:0, 2-18:1) => 2 H+ + phosphate + 1-phosphatidyl-1D-myo-inositol (1-18:0, 2-18:1)  (endoplasmic reticulum membrane)
   Genes: SAC1
   Evidence: PMID 22345606
   Note: model.S(1281,1840) curated (PR #222)

212. PI 4,5-P2 phosphatase (1-18:1, 2-18:1), ER membrane (r_3215), EC 3.1.3.36
   H2O + 1-phosphatidyl-1D-myo-inositol 4,5-bisphosphate (1-18:1, 2-18:1) => 2 H+ + phosphate + 1-phosphatidyl-1D-myo-inositol 4-phosphate (1-18:1, 2-18:1)  (endoplasmic reticulum membrane)
   Genes: INP54
   Evidence: PMID 22345606
   Note: model.S(1281,1889) curated (PR #222)

213. PI 4-P phosphatase (1-18:1, 2-18:1), ER membrane (r_3167), EC 3.1.3.-
   H2O + 1-phosphatidyl-1D-myo-inositol 4-phosphate (1-18:1, 2-18:1) => 2 H+ + phosphate + 1-phosphatidyl-1D-myo-inositol (1-18:1, 2-18:1)  (endoplasmic reticulum membrane)
   Genes: SAC1
   Evidence: PMID 22345606
   Note: model.S(1281,1841) curated (PR #222)